Path2Models BMID000000142210: Histidine metabolism
Organism: Pantoea ananatis (strain AJ13355)
16 reactions and 15 genes.
The model assigns no subsystems; reactions are grouped by the KEGG pathway of their KEGG reaction, so a group may be only a fragment of its pathway. Arrows are two-way because the pipeline did not curate directions.

1. 4-imidazolone-5-propanoate amidohydrolase, EC 3.5.2.7
   H(+) + H2O + 4-Imidazolone-5-propanoate <=> H(+) + N-formimidoyl-L-glutamate(1-)  (intracellular)
   Genes: PAJ_0590

2. N-Formimino-L-glutamate formiminohydrolase, EC 3.5.3.8
   H2O + N-formimidoyl-L-glutamate(1-) <=> formamide + L-glutamate  (intracellular)
   Genes: PAJ_0591

3. 5-Amino-2-oxopentanoate:2-oxoglutarate aminotransferase, EC 2.6.1.9
   3-(imidazol-4-yl)-2-oxopropyl phosphate(2-) + L-glutamate <=> L-histidinol phosphate(1-) + 2-oxoglutarate  (intracellular)
   Genes: PAJ_1766

4. L-Histidinol-phosphate phosphohydrolase, EC 3.1.3.15
   L-histidinol(1+) + phosphate <=> L-histidinol phosphate(1-) + H2O  (intracellular)
   Genes: PAJ_1767

5. R04558, EC 2.4.2.-, 4.1.3.-
   H(+) + D-erythro-1-(imidazol-4-yl)glycerol 3-phosphate(2-) + 5-amino-1-(5-phospho-D-ribosyl)imidazole-4-carboxamide(2-) + L-glutamate <=> 5-[(5-phospho-1-deoxy-D-ribulos-1-ylimino)methylamino]-1-(5-phospho-D-ribosyl)imidazole-4-carboxamide + L-glutamine zwitterion  (intracellular)
   Genes: PAJ_1771 or PAJ_1769

6. N-(5'-Phospho-D-ribosylformimino)-5-amino-1- (5''-phospho-D-ribosyl)-4-imidazolecarboxamide ketol-isomerase, EC 5.3.1.16
   1-(5-phospho-D-ribosyl)-5-[(5-phospho-D-ribosylamino)methylideneamino]imidazole-4-carboxamide(4-) <=> 5-[(5-phospho-1-deoxy-D-ribulos-1-ylimino)methylamino]-1-(5-phospho-D-ribosyl)imidazole-4-carboxamide  (intracellular)
   Genes: PAJ_1770

7. 5-Formiminotetrahydrofolate:L-glutamate N-formiminotransferase, EC 2.1.2.5, 4.3.1.4
   L-glutamate + 5-formimidoyltetrahydrofolate(2-) <=> N-formimidoyl-L-glutamate(1-) + (6S)-5,6,7,8-tetrahydrofolate  (intracellular)
   Genes: PAJ_0591

8. 4,5-Dihydro-4-oxo-5-imidazolepropanoate hydro-lyase, EC 4.2.1.49
   H(+) + 4-Imidazolone-5-propanoate <=> H(+) + H2O + trans-urocanate  (intracellular)
   Genes: PAJ_0585

9. L-histidine ammonia-lyase (urocanate-forming), EC 4.3.1.3
   NH4(+) + trans-urocanate <=> L-histidine zwitterion  (intracellular)
   Genes: PAJ_0586 or PAJ_0596

10. L-histidinal:NAD+ oxidoreductase, EC 1.1.1.23
   H2O + L-histidinal + NAD(+) <=> 2 H(+) + NADH(2-) + L-histidine zwitterion  (intracellular)
   Genes: PAJ_1765

11. Imidazole acetaldehyde:NAD+ oxidoreductase, EC 1.2.1.3
   2 H(+) + NADH(2-) + imidazole-4-acetate <=> imidazole-4-acetaldehyde + H2O + NAD(+)  (intracellular)
   Genes: PAJ_0310 or PAJ_0902

12. L-Histidinol:NAD+ oxidoreductase, EC 1.1.1.23
   H(+) + NADH(2-) + L-histidinal <=> L-histidinol(1+) + NAD(+)  (intracellular)
   Genes: PAJ_1765

13. 1-(5-phospho-D-ribosyl)-ATP:diphosphate phospho-alpha-D-ribosyl-transferase, EC 2.4.2.17
   ATP + 5-phosphoribosyl diphosphate <=> diphosphate(3-) + 1-(5-phospho-D-ribosyl)-ATP  (intracellular)
   Genes: PAJ_1764

14. Phosphoribosyl-ATP pyrophosphohydrolase, EC 3.6.1.31
   H(+) + diphosphate(3-) + 1-(5-phosphoribosyl)-5'-AMP <=> 1-(5-phospho-D-ribosyl)-ATP + H2O  (intracellular)
   Genes: PAJ_1772

15. D-erythro-1-(Imidazol-4-yl)glycerol 3-phosphate hydro-lyase, EC 4.2.1.19
   3-(imidazol-4-yl)-2-oxopropyl phosphate(2-) + H2O <=> D-erythro-1-(imidazol-4-yl)glycerol 3-phosphate(2-)  (intracellular)
   Genes: PAJ_1767

16. 1-(5-phospho-D-ribosyl)-AMP 1,6-hydrolase, EC 3.5.4.19
   1-(5-phospho-D-ribosyl)-5-[(5-phospho-D-ribosylamino)methylideneamino]imidazole-4-carboxamide(4-) <=> 1-(5-phosphoribosyl)-5'-AMP + H2O  (intracellular)
   Genes: PAJ_1772